Clostridium tetani E88 SEED model (ModelSEED/ProjectNotebooks): Inositol catabolism
Organism: Clostridium tetani E88
6 reactions and 7 genes.

1. myo-Inositol:NAD+ 2-oxidoreductase (rxn00879), EC 1.1.1.18
   NAD + L-Inositol <-> NADH + H+ + 2-Inosose  (cytosol)
   Genes: peg.419 and peg.421

2. 2,4,6/3,5-Pentahydroxycyclohexanone hydro-lyase (rxn02007), EC 4.2.1.44
   2-Inosose -> H2O + DKDI  (cytosol)
   Genes: peg.420

3. rxn12147, EC 3.7.1.-, 3.7.1.22
   H2O + DKDI -> H+ + 5-Deoxy glucuronic acid  (cytosol)
   Genes: peg.418

4. rxn12146, EC 5.3.1.-
   5-Deoxy glucuronic acid <-> DKH  (cytosol)
   Genes: peg.417

5. ATP:5-dehydro-2-deoxy-D-gluconate 6-phosphotransferase (rxn03932), EC 2.7.1.92
   ATP + DKH <-> ADP + DKHP  (cytosol)
   Genes: peg.416 and peg.417

6. 5-Dehydro-2-deoxy-D-glyconate-6-phosphate (rxn01176), EC 4.1.2.29
   DKHP <-> Glycerone-phosphate + 3-Oxopropanoate  (cytosol)
   Genes: peg.415

Genes: peg.419, peg.421, peg.416, peg.417, peg.418, peg.415, peg.420